pyruvate fermentation to (R)-acetoin II in Akkermansia muciniphila
Subsystem of YL44 (AGStecher/OMM12-Resource), a genome-scale metabolic model of Akkermansia muciniphila. It holds 7 reactions and 2 genes.

1. pyruvate:pyruvate acetaldehydetransferase (decarboxylating), EC 2.2.1.6, 4.1.3.18
   H+ + 2 Pyruvate -> CO2 + ALCTT  (cytosol)
   Genes: QQR33724_1

2. 2-Acetolactate pyruvate-lyase (carboxylating), EC 2.2.1.6, 4.1.3.18
   ALCTT + TPP <-> Pyruvate + 2-Hydroxyethyl-ThPP  (cytosol)
   Genes: QQR33724_1

3. pyruvate:thiamin diphosphate acetaldehydetransferase (decarboxylating), EC 2.2.1.6, 4.1.3.18
   H+ + Pyruvate + TPP -> CO2 + 2-Hydroxyethyl-ThPP  (cytosol)
   Genes: QQR33044_1 and QQR33724_1

4. (S)-2-Aceto-2-hydroxybutanoate pyruvate-lyase (carboxylating), EC 2.2.1.6, 4.1.3.18
   2-Hydroxyethyl-ThPP + 2-Oxobutyrate <-> TPP + 2-Aceto-2-hydroxybutanoate  (cytosol)
   Genes: QQR33724_1

5. (S)-2-Acetolactate pyruvate-lyase (carboxylating), EC 2.2.1.6, 4.1.3.18
   TPP + (2S)-2-hydroxy-2-methyl-3-oxobutanoate <-> Pyruvate + 2-Hydroxyethyl-ThPP  (cytosol)
   Genes: QQR33724_1

6. pyruvate:2-oxobutanoate acetaldehydetransferase (decarboxylating), EC 2.2.1.6, 4.1.3.18
   H+ + Pyruvate + 2-Oxobutyrate -> CO2 + 2-Aceto-2-hydroxybutanoate  (cytosol)
   Genes: QQR33724_1

7. pyruvate:pyruvate acetaldehydetransferase (decarboxylating), EC 2.2.1.6, 4.1.3.18
   H+ + 2 Pyruvate -> CO2 + (2S)-2-hydroxy-2-methyl-3-oxobutanoate  (cytosol)
   Genes: QQR33724_1